One subsystem of AUG15_reduced_model_CF_ZeLa_P2_Bio148 (LewisLabUCSD/iCHO3K), a genome-scale metabolic model of an organism or community that the file does not name: 1278 reactions and 122 genes (part 5 of 7).

766. Very-Long-Chain Enoyl Coenzyme A Reductase
   H+ + NADPH + trans,cis,cis,cis-2,13,16,19-docosatetraenoyl coenzyme a -> NADP+ + 13z,16z,19z-docosatrienoyl coenzyme a  (cytosol)
   Genes: Tecr or Tecrl

767. Long-Chain-Fatty-Acid Coenzyme A Ligase
   atp c10h12n5o13p3 + CoA + 13z,16z,19z-docosatrienoic acid <-> amp c10h12n5o7p + diphosphate + 13z,16z,19z-docosatrienoyl coenzyme a  (cytosol)
   Genes: Acsl4 or Acsbg1 or Acsl3 or Acsbg2 or Slc27a2 or Acsl1 or Acsl6 or Acsl5

768. Palmitoyl Coenzyme A Hydrolase
   h2o + 13z,16z,19z-docosatrienoyl coenzyme a -> H+ + CoA + 13z,16z,19z-docosatrienoic acid  (cytosol)
   Genes: LOC100753222 or LOC100753824 or Acot7 or Baat or LOC100756541 or Them5 or Them4 or LOC100772859 or LOC100773433 or LOC118238884

769. acyl-CoA thioesterase (C22:0)
   h2o + docosanoyl coenzyme a -> H+ + CoA + behenate, docosanoate  (cytosol)
   Genes: Acot7 or Acot11 or Acot13 or LOC100773433 or Acot6

770. acyl-coenzyme A thioesterase (n-C18:1CoA)
   h2o + cis-vaccenoyl CoA -> H+ + CoA + vaccenic acid  (cytosol)
   Genes: Acot7 or Acot11 or Acot13 or Acot12 or Them4

771. fatty-acid--CoA ligase (n-C18:12)
   atp c10h12n5o13p3 + CoA + vaccenic acid -> amp c10h12n5o7p + diphosphate + cis-vaccenoyl CoA  (cytosol)
   Genes: Acsl1 or Acsl3 or Acsbg1 or Acsl4 or Acsl6 or LOC100772169 or Acsbg2 or Acsl5 or LOC100773414 or Slc27a3

772. Very-Long-Chain 3-Oxoacyl Coenzyme A Synthase
   H+ + cis-vaccenoyl CoA + malonyl coa c24h33n7o19p3s -> co2 + CoA + (13Z)-3-oxoicosenoyl-CoA(4-)  (cytosol)
   Genes: Elovl5 or Elovl1 or Elovl4 or Elovl3 or Elovl7 or LOC100763438 or Elovl2

773. Very-Long-Chain 3-Oxoacyl Coenzyme A Reductase
   H+ + NADPH + (13Z)-3-oxoicosenoyl-CoA(4-) -> NADP+ + 3(s)-hydroxy-13-cis-eicosenoyl coenzyme a  (cytosol)
   Genes: Hsd17b12

774. Very-Long-Chain (3R)-3-Hydroxyacyl Coenzyme A Dehydratase
   3(s)-hydroxy-13-cis-eicosenoyl coenzyme a -> h2o + trans,cis-2,13-eicosadienoyl coenzyme a  (cytosol)
   Genes: Hacd3 or Higd2a or Hacd1 or Hacd4 or Hacd2

775. Very-Long-Chain Enoyl Coenzyme A Reductase
   H+ + NADPH + trans,cis-2,13-eicosadienoyl coenzyme a -> NADP+ + 13z-eicosenoyl coenzyme a  (cytosol)
   Genes: Tecr or Tecrl

776. Long-Chain-Fatty-Acid Coenzyme A Ligase
   atp c10h12n5o13p3 + CoA + 13z-eicosenoic acid <-> amp c10h12n5o7p + diphosphate + 13z-eicosenoyl coenzyme a  (cytosol)
   Genes: Acsl4 or Acsbg1 or Acsl3 or Acsbg2 or Slc27a2 or Acsl1 or Acsl6 or Acsl5

777. Palmitoyl Coenzyme A Hydrolase
   h2o + 13z-eicosenoyl coenzyme a -> H+ + CoA + 13z-eicosenoic acid  (cytosol)
   Genes: LOC100753222 or LOC100753824 or Acot7 or Baat or LOC100756541 or Them5 or Them4 or LOC100772859 or LOC100773433 or LOC118238884

778. Fatty-Acid Synthase
   H+ + malonyl-[acyl-carrier protein] + tridecanoyl-acp -> co2 + acyl carrier protein + 3-oxopentadecanoyl-acp  (cytosol)
   Genes: Fasn

779. Fatty-Acid Synthase
   H+ + NADPH + 3-oxopentadecanoyl-acp -> NADP+ + 3-hydroxypentadecanoyl-acp  (cytosol)
   Genes: Fasn

780. Fatty-Acid Synthase
   3-hydroxypentadecanoyl-acp -> h2o + (2e)-pentadecenoyl-acp  (cytosol)
   Genes: Fasn

781. Fatty-Acid Synthase
   H+ + NADPH + (2e)-pentadecenoyl-acp -> NADP+ + pentadecanoyl-acp  (cytosol)
   Genes: Fasn

782. Oleoyl-[Acyl-Carrier-Protein] Hydrolase
   h2o + pentadecanoyl-acp -> pentadecanoate c150 c15h29o2 + acyl carrier protein  (cytosol)
   Genes: Olah or Fasn

783. fatty-acid--CoA ligase
   atp c10h12n5o13p3 + CoA + pentadecanoate c150 c15h29o2 -> amp c10h12n5o7p + diphosphate + pentadecanoyl coenzyme a  (cytosol)
   Genes: Acsl3

784. Palmitoyl Coenzyme A Hydrolase
   h2o + pentadecanoyl coenzyme a -> H+ + CoA + pentadecanoate c150 c15h29o2  (cytosol)
   Genes: LOC100753222 or LOC100753824 or Acot7 or Baat or LOC100756541 or Them5 or Them4 or LOC100772859 or LOC100773433 or LOC118238884

785. Fatty-Acid Synthase
   H+ + malonyl-[acyl-carrier protein] + pentadecanoyl-acp -> co2 + acyl carrier protein + 3-oxoheptadecanoyl-acp  (cytosol)
   Genes: Fasn

786. Fatty-Acid Synthase
   H+ + NADPH + 3-oxoheptadecanoyl-acp -> NADP+ + 3-hydroxyheptadecanoyl-acp  (cytosol)
   Genes: Fasn

787. Fatty-Acid Synthase
   3-hydroxyheptadecanoyl-acp -> h2o + (2e)-heptadecenoyl-acp  (cytosol)
   Genes: Fasn

788. Fatty-Acid Synthase
   H+ + NADPH + (2e)-heptadecenoyl-acp -> NADP+ + heptadecanoyl-acp  (cytosol)
   Genes: Fasn

789. Oleoyl-[Acyl-Carrier-Protein] Hydrolase
   h2o + heptadecanoyl-acp -> heptadecanoate c170 c17h33o2 + acyl carrier protein  (cytosol)
   Genes: Olah or Fasn

790. fatty-acid--CoA ligase
   atp c10h12n5o13p3 + CoA + heptadecanoate c170 c17h33o2 -> amp c10h12n5o7p + diphosphate + heptadecanoyl coa  (cytosol)
   Genes: Acsl1 or Acsl3 or Acsbg1 or Acsl4 or Acsl6 or LOC100772169 or Acsbg2 or Acsl5 or LOC100773414 or Slc27a3

791. Palmitoyl Coenzyme A Hydrolase
   h2o + heptadecanoyl coa -> H+ + CoA + heptadecanoate c170 c17h33o2  (cytosol)
   Genes: LOC100753222 or LOC100753824 or Acot7 or Baat or LOC100756541 or Them5 or Them4 or LOC100772859 or LOC100773433 or LOC118238884

792. Very-Long-Chain 3-Oxoacyl Coenzyme A Synthase
   H+ + malonyl coa c24h33n7o19p3s + heptadecanoyl coa -> co2 + CoA + 3-oxononadecanoyl coenzyme a  (cytosol)
   Genes: Elovl5 or Elovl1 or Elovl4 or Elovl3 or Elovl7 or LOC100763438 or Elovl2

793. Very-Long-Chain 3-Oxoacyl Coenzyme A Reductase
   H+ + NADPH + 3-oxononadecanoyl coenzyme a -> NADP+ + 3-hydroxynonadecanoyl coenzyme a  (cytosol)
   Genes: Hsd17b12

794. Very-Long-Chain (3R)-3-Hydroxyacyl Coenzyme A Dehydratase
   3-hydroxynonadecanoyl coenzyme a -> h2o + (2e)-nonadecenoyl coenzyme a  (cytosol)
   Genes: Hacd3 or Higd2a or Hacd1 or Hacd4 or Hacd2

795. Very-Long-Chain Enoyl Coenzyme A Reductase
   H+ + NADPH + (2e)-nonadecenoyl coenzyme a -> NADP+ + nonadecanoyl coenzyme a  (cytosol)
   Genes: Tecr or Tecrl

796. Fatty-Acid Synthase
   H+ + NADPH + 3-oxopentanoyl-acp -> NADP+ + 3-hydroxypentanoyl-acp  (cytosol)
   Genes: Fasn

797. Fatty-Acid Synthase
   3-hydroxypentanoyl-acp -> h2o + (2e)-pentenoyl-acp  (cytosol)
   Genes: Fasn

798. Fatty-Acid Synthase
   H+ + NADPH + (2e)-pentenoyl-acp -> NADP+ + pentanoyl-acp  (cytosol)
   Genes: Fasn

799. 3-oxoacyl-[acyl-carrier-protein] reductase (n-C4:0), EC 1.1.1.100
   H+ + NADPH + acetoacetyl-acp -> NADP+ + (r)-3-hydroxybutanoyl-[acyl-carrier protein]  (cytosol)
   Genes: Fasn

800. (3R)-3-Hydroxybutanoyl-[Acyl-Carrier-Protein] Hydro-Lyase Fatty Acid Biosynthesis, EC 4.2.1.58
   (r)-3-hydroxybutanoyl-[acyl-carrier protein] -> h2o + but-2-enoyl-[acyl-carrier protein]  (cytosol)
   Genes: Fasn

801. enoyl-[acyl-carrier-protein] reductase (NADPH) (n-C4:0), EC 2.3.1.86
   H+ + NADPH + but-2-enoyl-[acyl-carrier protein] -> NADP+ + butyryl-acp (n-c4:0acp)  (cytosol)
   Genes: Fasn

802. fatty acid biosynthesis (n-C8:0ACP), lumped reaction
   9 H+ + 6 NADPH + 3 malonyl coa c24h33n7o19p3s + acetyl-acp -> 3 h2o + 3 co2 + 6 NADP+ + 3 CoA + octanoyl-acp  (cytosol)
   Genes: Fasn

803. Fatty Acyl Coenzyme A Synthase (N-C10:0CoA), EC 2.3.1.86
   3 H+ + 2 NADPH + octenoyl coenzyme a + malonyl coa c24h33n7o19p3s -> h2o + co2 + 2 NADP+ + CoA + decanoyl-coa (n-c10:0coa)  (cytosol)
   Genes: Fasn or ((Fasn and LOC100763438) and Elovl5 and Elovl2)

804. acyl-CoA thioesterase (C10:0)
   h2o + decanoyl-coa (n-c10:0coa) -> H+ + CoA + decanoate (n-c10:0)  (cytosol)
   Genes: Acot7 or Acot13 or Them4

805. fatty-acid--CoA ligase (n-C10:0)
   atp c10h12n5o13p3 + CoA + decanoate (n-c10:0) -> amp c10h12n5o7p + diphosphate + decanoyl-coa (n-c10:0coa)  (cytosol)
   Genes: Acsl1 or Acsl3

806. Fatty-Acyl Coenzyme A Synthase (N-C12:0CoA), EC 2.3.1.86
   3 H+ + 2 NADPH + malonyl coa c24h33n7o19p3s + decanoyl-coa (n-c10:0coa) -> h2o + co2 + 2 NADP+ + CoA + dodecanoyl-coa (n-c12:0coa)  (cytosol)
   Genes: Fasn or ((Fasn and LOC100763438) and Elovl5 and Elovl2)

807. Fatty Acyl Coenzyme A Synthase (N-C8:0CoA), Lumped Reaction, EC 2.3.1.86
   9 H+ + 6 NADPH + acetyl-coa + 3 malonyl coa c24h33n7o19p3s -> 3 h2o + 3 co2 + 6 NADP+ + 3 CoA + octenoyl coenzyme a  (cytosol)
   Genes: Fasn

808. acyl-CoA thioesterase (C8:0)
   h2o + octenoyl coenzyme a -> H+ + CoA + octanoate (n-c8:0)  (cytosol)
   Genes: Acot7 or Acot13

809. fatty-acid--CoA ligase (octanoate)
   atp c10h12n5o13p3 + CoA + octanoate (n-c8:0) -> amp c10h12n5o7p + diphosphate + octenoyl coenzyme a  (cytosol)
   Genes: LOC100767739 or LOC100767354 or Acsm3 or Acsf2

810. GapFill-R03778
   acetyl-coa + octenoyl coenzyme a <-> CoA + 3-oxodecanoyl-coa  (cytosol)
   Genes: Hadhb or Scp2

811. GapFill-R04743
   NAD+ + (s)-3-hydroxydecanoyl-coa <-> H+ + NADH + 3-oxodecanoyl-coa  (cytosol)
   Genes: Ehhadh or Hadha or Hadh

812. Very-Long-Chain 3-Oxoacyl Coenzyme A Synthase
   H+ + Lignoceroyl coenzyme A + malonyl coa c24h33n7o19p3s -> co2 + CoA + 3-oxohexacosyl coenzyme a  (cytosol)
   Genes: Elovl5 or Elovl1 or Elovl4 or Elovl3 or Elovl7 or LOC100763438 or Elovl2

813. Very-Long-Chain 3-Oxoacyl Coenzyme A Reductase
   H+ + NADPH + 3-oxohexacosyl coenzyme a -> NADP+ + 3-hydroxyhexacosanoyl coenzyme a  (cytosol)
   Genes: Hsd17b12

814. Very-Long-Chain (3R)-3-Hydroxyacyl Coenzyme A Dehydratase
   3-hydroxyhexacosanoyl coenzyme a -> h2o + (2e)-hexacosenoyl coenzyme a  (cytosol)
   Genes: Hacd3 or Higd2a or Hacd1 or Hacd4 or Hacd2

815. Very-Long-Chain Enoyl Coenzyme A Reductase
   H+ + NADPH + (2e)-hexacosenoyl coenzyme a -> NADP+ + hexacosanoyl coa n c260coa c47h82n7o17p3s  (cytosol)
   Genes: Tecr or Tecrl

816. fatty-acid--CoA ligase (n-C26:0)
   atp c10h12n5o13p3 + CoA + Hexacosanoic acid <-> amp c10h12n5o7p + diphosphate + hexacosanoyl coa n c260coa c47h82n7o17p3s  (cytosol)
   Genes: Slc27a5

817. Palmitoyl Coenzyme A Hydrolase
   h2o + hexacosanoyl coa n c260coa c47h82n7o17p3s -> H+ + CoA + Hexacosanoic acid  (cytosol)
   Genes: LOC100753222 or LOC100753824 or Acot7 or Baat or LOC100756541 or Them5 or Them4 or LOC100772859 or LOC100773433 or LOC118238884

818. Very-Long-Chain 3-Oxoacyl Coenzyme A Synthase
   H+ + nervonyl coenzyme a + malonyl coa c24h33n7o19p3s -> co2 + CoA + 3-oxo-hexacosenoyl coenzyme a  (cytosol)
   Genes: Elovl5 or Elovl1 or Elovl4 or Elovl3 or Elovl7 or LOC100763438 or Elovl2

819. Very-Long-Chain 3-Oxoacyl Coenzyme A Reductase
   H+ + NADPH + 3-oxo-hexacosenoyl coenzyme a -> NADP+ + 3(s)-hydroxy-hexacosenoyl coenzyme a  (cytosol)
   Genes: Hsd17b12

820. Very-Long-Chain (3R)-3-Hydroxyacyl Coenzyme A Dehydratase
   3(s)-hydroxy-hexacosenoyl coenzyme a -> h2o + trans,cis-2,17-hexacosadienoyl coenzyme a  (cytosol)
   Genes: Hacd3 or Higd2a or Hacd1 or Hacd4 or Hacd2

821. Very-Long-Chain Enoyl Coenzyme A Reductase
   H+ + NADPH + trans,cis-2,17-hexacosadienoyl coenzyme a -> NADP+ + 17z-hexacosenoyl coenzyme a  (cytosol)
   Genes: Tecr or Tecrl

822. Long-Chain-Fatty-Acid Coenzyme A Ligase
   atp c10h12n5o13p3 + CoA + 17z-hexacosenoic acid <-> amp c10h12n5o7p + diphosphate + 17z-hexacosenoyl coenzyme a  (cytosol)
   Genes: Acsl4 or Acsbg1 or Acsl3 or Acsbg2 or Slc27a2 or Acsl1 or Acsl6 or Acsl5

823. Palmitoyl Coenzyme A Hydrolase
   h2o + 17z-hexacosenoyl coenzyme a -> H+ + CoA + 17z-hexacosenoic acid  (cytosol)
   Genes: LOC100753222 or LOC100753824 or Acot7 or Baat or LOC100756541 or Them5 or Them4 or LOC100772859 or LOC100773433 or LOC118238884

824. Very-Long-Chain 3-Oxoacyl Coenzyme A Synthase
   H+ + malonyl coa c24h33n7o19p3s + 6Z,9Z-octadecadienoyl-CoA -> co2 + CoA + 3-oxo-eicosadienoyl coenzyme a  (cytosol)
   Genes: Elovl5 or Elovl1 or Elovl4 or Elovl3 or Elovl7 or LOC100763438 or Elovl2

825. Very-Long-Chain 3-Oxoacyl Coenzyme A Reductase
   H+ + NADPH + 3-oxo-eicosadienoyl coenzyme a -> NADP+ + 3(s)-hydroxy-3-oxo-eicosadienoyl coenzyme a  (cytosol)
   Genes: Hsd17b12

826. Very-Long-Chain (3R)-3-Hydroxyacyl Coenzyme A Dehydratase
   3(s)-hydroxy-3-oxo-eicosadienoyl coenzyme a -> h2o + trans,cis-2,8,11-eicosatrienoyl coenzyme a  (cytosol)
   Genes: Hacd3 or Higd2a or Hacd1 or Hacd4 or Hacd2

827. Very-Long-Chain Enoyl Coenzyme A Reductase
   H+ + NADPH + trans,cis-2,8,11-eicosatrienoyl coenzyme a -> NADP+ + 8z,11z-eicosadienoyl coenzyme a  (cytosol)
   Genes: Tecr or Tecrl

828. Long-Chain-Fatty-Acid Coenzyme A Ligase
   atp c10h12n5o13p3 + CoA + 8z,11z-eicosadienoic acid <-> amp c10h12n5o7p + diphosphate + 8z,11z-eicosadienoyl coenzyme a  (cytosol)
   Genes: Acsl4 or Acsbg1 or Acsl3 or Acsbg2 or Slc27a2 or Acsl1 or Acsl6 or Acsl5

829. Palmitoyl Coenzyme A Hydrolase
   h2o + 8z,11z-eicosadienoyl coenzyme a -> H+ + CoA + 8z,11z-eicosadienoic acid  (cytosol)
   Genes: LOC100753222 or LOC100753824 or Acot7 or Baat or LOC100756541 or Them5 or Them4 or LOC100772859 or LOC100773433 or LOC118238884

830. HMR 2365
   H+ + o2 + NADPH + 8z,11z-eicosadienoyl coenzyme a -> 2 h2o + NADP+ + 5z,8z,11z-eicosatrienoyl coenzyme a  (cytosol)
   Genes: Fads2 or Fads1 or Fads3

831. Long-Chain-Fatty-Acid Coenzyme A Ligase
   atp c10h12n5o13p3 + CoA + 5z,8z,11z-eicosatrienoic acid <-> amp c10h12n5o7p + H+ + diphosphate + 5z,8z,11z-eicosatrienoyl coenzyme a  (cytosol)
   Genes: Acsl4 or Acsbg1 or Acsl3 or Acsbg2 or Slc27a2 or Acsl1 or Acsl6 or Acsl5

832. Palmitoyl Coenzyme A Hydrolase
   h2o + 5z,8z,11z-eicosatrienoyl coenzyme a -> CoA + 5z,8z,11z-eicosatrienoic acid  (cytosol)
   Genes: LOC100753222 or LOC100753824 or Acot7 or Baat or LOC100756541 or Them5 or Them4 or LOC100772859 or LOC100773433 or LOC118238884

833. b-ketoacyl synthetase (palmitate, n-C16:0), EC 2.3.1.41, 2.3.1.85
   20 H+ + 14 NADPH + acetyl-coa + 7 malonyl coa c24h33n7o19p3s -> 6 h2o + 7 co2 + 14 NADP+ + 8 CoA + hexadecanoate (n-c16:0)  (cytosol)
   Genes: Fasn or (Fasn and LOC100763438) or Elovl5 or Elovl2

834. RE3103
   H+ + gamma-linolenoyl-coa + malonyl coa c24h33n7o19p3s -> co2 + CoA + 3-oxo-dihomo-gama-linolenoyl-coa  (cytosol)
   Genes: Elovl4 or LOC100763438 or Elovl5 or Elovl2

835. RE3165
   H+ + dihomo-gamma-linolenyl coenzyme a + malonyl coa c24h33n7o19p3s -> co2 + CoA + 3-oxo-docosa-cis,cis,cis-10,13,16-trienoyl-coa  (cytosol)
   Genes: Elovl4 or LOC100763438 or Elovl5 or Elovl2

836. RE3166
   H+ + NADPH + 3-oxo-docosa-cis,cis,cis-10,13,16-trienoyl-coa <-> NADP+ + 3(s)-hydroxy-10,13,16-all-cis-docosatrienoyl-coa  (cytosol)

837. RE3167
   3(s)-hydroxy-10,13,16-all-cis-docosatrienoyl-coa <-> h2o + trans,cis,cis,cis-2,10,13,16-docosatetraenoyl-coa  (cytosol)

838. RE3168
   H+ + NADPH + trans,cis,cis,cis-2,10,13,16-docosatetraenoyl-coa <-> NADP+ + cis,cis,cis-10,13,16-docosatrienoyl-coa  (cytosol)

839. Long-Chain-Fatty-Acid Coenzyme A Ligase
   atp c10h12n5o13p3 + CoA + 10z,13z,16z-docosatriynoic acid <-> amp c10h12n5o7p + diphosphate + cis,cis,cis-10,13,16-docosatrienoyl-coa  (cytosol)
   Genes: Acsl4 or Acsbg1 or Acsl3 or Acsbg2 or Slc27a2 or Acsl1 or Acsl6 or Acsl5

840. Palmitoyl Coenzyme A Hydrolase
   h2o + cis,cis,cis-10,13,16-docosatrienoyl-coa -> H+ + CoA + 10z,13z,16z-docosatriynoic acid  (cytosol)
   Genes: LOC100753222 or LOC100753824 or Acot7 or Baat or LOC100756541 or Them5 or Them4 or LOC100772859 or LOC100773433 or LOC118238884

841. RE3170
   H+ + eicosatetranoyl coenzyme a + malonyl coa c24h33n7o19p3s -> co2 + CoA + 3-oxo-docosa-10,13,16,19-all-cis-tetraenoyl-coa  (cytosol)
   Genes: Elovl4 or LOC100763438 or Elovl5 or Elovl2

842. RE3171
   H+ + NADPH + 3-oxo-docosa-10,13,16,19-all-cis-tetraenoyl-coa <-> NADP+ + 3(s)-hydroxy-docosa-10,13,16,19-all-cis-tetraenoyl-coa  (cytosol)

843. RE3172
   3(s)-hydroxy-docosa-10,13,16,19-all-cis-tetraenoyl-coa <-> h2o + trans,cis,cis,cis,cis-2,10,13,16,19-docosapentaenoyl-coa  (cytosol)

844. RE3169
   H+ + NADPH + trans,cis,cis,cis,cis-2,10,13,16,19-docosapentaenoyl-coa <-> NADP+ + all-cis-10,13,16,19-docosatetraenoyl-coa  (cytosol)

845. Long-Chain-Fatty-Acid Coenzyme A Ligase
   atp c10h12n5o13p3 + CoA + 10z,13z,16z,19z-docosatetraenoic acid <-> amp c10h12n5o7p + diphosphate + all-cis-10,13,16,19-docosatetraenoyl-coa  (cytosol)
   Genes: Acsl4 or Acsbg1 or Acsl3 or Acsbg2 or Slc27a2 or Acsl1 or Acsl6 or Acsl5

846. Palmitoyl Coenzyme A Hydrolase
   h2o + all-cis-10,13,16,19-docosatetraenoyl-coa -> H+ + CoA + 10z,13z,16z,19z-docosatetraenoic acid  (cytosol)
   Genes: LOC100753222 or LOC100753824 or Acot7 or Baat or LOC100756541 or Them5 or Them4 or LOC100772859 or LOC100773433 or LOC118238884

847. RE3174
   H+ + malonyl coa c24h33n7o19p3s + all-cis-10,13,16,19-docosatetraenoyl-coa -> co2 + CoA + 3-oxo-tetracosa-12,15,18,21-all-cis-tetraenoyl-coa  (cytosol)
   Genes: Elovl4 or LOC100763438 or Elovl5 or Elovl2

848. acyl-CoA oxidase (n-6,C16:2)
   o2 + cis,cis-palmito-7,10-dienoyl coenzyme a -> hydrogen peroxide + trans,cis,cis-2,7,10-hexadecatrienoyl-coa  (peroxisome)
   Genes: Acox1

849. RE1517X
   FAD + cis,cis-palmito-7,10-dienoyl coenzyme a <-> FADH2 + trans,cis,cis-2,7,10-hexadecatrienoyl-coa  (peroxisome)
   Genes: Acox1 or Acox3

850. 3-hydroxyacyl-CoA dehydratase (n-6,C16:2)
   h2o + trans,cis,cis-2,7,10-hexadecatrienoyl-coa <-> (3S)-3-Hydroxy-cis,cis-palmito-7,10-dienoyl-CoA  (peroxisome)
   Genes: Hsd17b4 or Ehhadh

851. 3-hydroxyacyl-CoA dehydrogenase (n-6,C16:2)
   NAD+ + (3S)-3-Hydroxy-cis,cis-palmito-7,10-dienoyl-CoA -> H+ + NADH + 3-oxo-(7Z,10Z)-hexadecadienoyl-CoA  (peroxisome)
   Genes: Hsd17b4 or Ehhadh

852. acetyl-CoA C-acyltransferase (n-6,C16:2)
   CoA + 3-oxo-(7Z,10Z)-hexadecadienoyl-CoA -> acetyl-coa + cis,cis-myristo-5,8-dienoyl coenzyme a  (peroxisome)
   Genes: LOC100754813 or LOC100753943

853. acyl-CoA dehydrogenase (n-9,C18:1)
   FAD + 9-octadecenoyl-coa; cis-9-octadecenoyl-coa -> FADH2 + (2E,9Z)-octadecadienoyl-CoA(4-)  (mitochondrion)
   Genes: Acadl or Acadvl or Acad9

854. acyl-CoA dehydrogenase (n-3,C18:3)
   FAD -> FADH2  (mitochondrion)
   Genes: Acadl or Acadvl or Acad9

855. acyl-CoA oxidase (n-3,C18:3)
   o2 -> hydrogen peroxide  (peroxisome)
   Genes: Acox1

856. acyl-CoA oxidase (n-3,C20:4)
   o2 + eicosatetranoyl-coa; (8z,11z,14z,17z)-eicosatetraenoyl-coa -> hydrogen peroxide + eicosa-2e,8z,11z,14z,17z-pentaenoyl-coa  (peroxisome)
   Genes: Acox1

857. 3-hydroxyacyl-CoA dehydratase (n-3,C20:4)
   h2o + eicosa-2e,8z,11z,14z,17z-pentaenoyl-coa <-> 3(s)-hydroxy-all-cis-8,11,14,17-eicosatetraenoyl-coa  (peroxisome)
   Genes: Hsd17b4 or Ehhadh

858. 3-hydroxyacyl-CoA dehydrogenase (n-3,C20:4)
   NAD+ + 3(s)-hydroxy-all-cis-8,11,14,17-eicosatetraenoyl-coa -> H+ + NADH + 3-oxo-eicosa-8,11,14,17-all-cis-tetraenoyl-coa  (peroxisome)
   Genes: Hsd17b4 or Ehhadh

859. acetyl-CoA C-acyltransferase (n-3,C20:4)
   CoA + 3-oxo-eicosa-8,11,14,17-all-cis-tetraenoyl-coa -> acetyl-coa + stearidonyl coenzyme a  (peroxisome)
   Genes: LOC100754813 or LOC100753943

860. acyl-CoA oxidase (n-6,C24:4)
   o2 + tetracosatetraenoyl coenzyme a -> hydrogen peroxide + 2-trans-9,12,15,18-all-cis-tetracosapentaenoyl-coa  (peroxisome)
   Genes: Acox1

861. 3-hydroxyacyl-CoA dehydratase (n-6,C24:4)
   h2o + 2-trans-9,12,15,18-all-cis-tetracosapentaenoyl-coa <-> 3(s)-hydroxy-tetracosa-12,15,18,21-all-cis-tetraenoyl-coa  (peroxisome)
   Genes: Hsd17b4 or Ehhadh

862. 3-hydroxyacyl-CoA dehydrogenase (n-6,C24:4)
   NAD+ + 3(s)-hydroxy-tetracosa-12,15,18,21-all-cis-tetraenoyl-coa -> H+ + NADH + 3-oxo-tetracosa-9,12,15,18-all-cis-tetraenoyl-coa  (peroxisome)
   Genes: Hsd17b4 or Ehhadh

863. acetyl-CoA C-acyltransferase (n-6,C24:4)
   CoA + 3-oxo-tetracosa-9,12,15,18-all-cis-tetraenoyl-coa -> acetyl-coa + adrenyl coenzyme a  (peroxisome)
   Genes: LOC100754813 or LOC100753943

864. acyl-CoA oxidase (n-6,C24:5)
   o2 + tetracosapentaenoyl coenzyme a, n-6 -> hydrogen peroxide + (6Z,9Z,12Z,15Z)-tetracosahexaenoyl-CoA  (peroxisome)
   Genes: Acox1

865. 3-hydroxyacyl-CoA dehydratase (n-6,C24:5)
   h2o + (6Z,9Z,12Z,15Z)-tetracosahexaenoyl-CoA <-> (S)-3-hydroxy-(6Z,9Z,12Z,15Z,18Z)-tetracosapentaenoyl-CoA  (peroxisome)
   Genes: Hsd17b4 or Ehhadh

866. 3-hydroxyacyl-CoA dehydrogenase (n-6,C24:5)
   NAD+ + (S)-3-hydroxy-(6Z,9Z,12Z,15Z,18Z)-tetracosapentaenoyl-CoA -> H+ + NADH + (6Z,9Z,12Z,15Z,18Z)-3-oxotetracosapentaenoyl-CoA(4-)  (peroxisome)
   Genes: Hsd17b4 or Ehhadh

867. acetyl-CoA C-acyltransferase (n-6,C24:5)
   CoA + (6Z,9Z,12Z,15Z,18Z)-3-oxotetracosapentaenoyl-CoA(4-) -> acetyl-coa + docosa-4,7,10,13,16-pentaenoyl coenzyme a  (peroxisome)
   Genes: LOC100754813 or LOC100753943

868. Enoyl Coenzyme A Hydratase
   h2o + trans-2-all-cis-6,9,12,15,18-tetracosahexaenoyl coenzyme a <-> (S)-3-hydroxy-(6Z,9Z,12Z,15Z,18Z)-tetracosapentaenoyl-CoA  (peroxisome)
   Genes: Ehhadh

869. acyl-CoA oxidase (n-3,C24:6)
   o2 + tetracosahexaenoyl coenzyme a -> hydrogen peroxide + coa molecule that has a modified version of the same 24-carbon fatty acid, with a hydroxyl group added at the third carbon position  (peroxisome)
   Genes: Acox1

870. 3-hydroxyacyl-CoA dehydratase (n-3,C24:6)
   h2o + coa molecule that has a modified version of the same 24-carbon fatty acid, with a hydroxyl group added at the third carbon position <-> (3s)-hydroxy-tetracosa-6,9,12,15,18,21-all-cis-hexaenoyl coenzyme a  (peroxisome)
   Genes: Hsd17b4 or Ehhadh

871. 3-hydroxyacyl-CoA dehydrogenase (n-3,C24:6)
   NAD+ + (3s)-hydroxy-tetracosa-6,9,12,15,18,21-all-cis-hexaenoyl coenzyme a -> H+ + NADH + 3-oxo-(6Z,9Z,12Z,15Z,18Z,21Z)-tetracosahexaenoyl-CoA  (peroxisome)
   Genes: Hsd17b4 or Ehhadh

872. acetyl-CoA C-acyltransferase (n-3,C24:6)
   CoA + 3-oxo-(6Z,9Z,12Z,15Z,18Z,21Z)-tetracosahexaenoyl-CoA -> acetyl-coa + cervonyl coenzyme a  (peroxisome)
   Genes: LOC100754813 or LOC100753943

873. acyl-CoA oxidase (n-3,C22:6)
   o2 + cervonyl coenzyme a -> hydrogen peroxide + (2E,4Z,7Z,10Z,13Z,16Z,19Z)-docosaheptaenoyl-coenzyme A  (peroxisome)
   Genes: Acox1

874. 3-hydroxyacyl-CoA dehydratase (n-3,C22:6)
   h2o + (2E,4Z,7Z,10Z,13Z,16Z,19Z)-docosaheptaenoyl-coenzyme A <-> 3(s)-hydroxy-docosa-7,10,13,16-all-cis-tetraenoyl-coa  (peroxisome)
   Genes: Hsd17b4 or Ehhadh

875. 3-hydroxyacyl-CoA dehydrogenase (n-3,C22:6)
   NAD+ + 3(s)-hydroxy-docosa-7,10,13,16-all-cis-tetraenoyl-coa -> H+ + NADH + (7Z,10Z,13Z,16Z)-3-oxodocosatetraenoyl-CoA(4-)  (peroxisome)
   Genes: Hsd17b4 or Ehhadh

876. acetyl-CoA C-acyltransferase (n-3,C22:6)
   CoA + (7Z,10Z,13Z,16Z)-3-oxodocosatetraenoyl-CoA(4-) -> acetyl-coa + timnodonyl coenzyme a  (peroxisome)
   Genes: LOC100754813 or LOC100753943

877. Beta oxidation of long chain fatty acid
   h2o + o2 + CoA + NADPH + NAD+ + cervonyl coenzyme a -> hydrogen peroxide + acetyl-coa + NADP+ + NADH + timnodonyl coenzyme a  (peroxisome)
   Genes: Acox1 and (Hsd17b4 or Ehhadh) and (Scp2 or LOC100753943 or LOC100754813)

878. Enoyl Coenzyme A Hydratase
   h2o + trans-2-all-cis-6,9,12,15,18,21-tetracosaheptaenoyl coenzyme a <-> (3s)-hydroxy-tetracosa-6,9,12,15,18,21-all-cis-hexaenoyl coenzyme a  (peroxisome)
   Genes: Ehhadh

879. acyl-CoA oxidase (n-C26:0)
   o2 + hexacosanoyl coa n c260coa c47h82n7o17p3s -> hydrogen peroxide + trans-2,3-dehydrohexacosanoyl-coa  (peroxisome)
   Genes: Acox1

880. 3-hydroxyacyl-CoA dehydratase (n-C26:0)
   h2o + trans-2,3-dehydrohexacosanoyl-coa <-> 3-hydroxyhexacosanoyl coa  (peroxisome)
   Genes: Hsd17b4 or Ehhadh

881. acetyl-CoA C-acyltransferase (n-C26:0)
   CoA + 3-hydroxyhexacosanoyl coa -> acetyl-coa + Lignoceroyl coenzyme A  (peroxisome)
   Genes: LOC100754813 or LOC100753943

882. Beta Oxidation of Long Chain Fatty Acid
   2 h2o + 2 o2 + 2 CoA + 2 NAD+ + Lignoceroyl coenzyme A -> 2 hydrogen peroxide + 2 H+ + 2 acetyl-coa + 2 NADH + arachidyl coenzyme a  (peroxisome)
   Genes: (Acox1 and Hsd17b4 and LOC100754813) or (LOC100754813 and Acox1 and Ehhadh) or (Acox1 and LOC100754813 and Ehhadh) or (Hsd17b4 and LOC100754813 and Acox1)

883. acyl-CoA oxidase (n-C20:0)
   o2 + arachidyl coenzyme a -> hydrogen peroxide + trans-2-icosenoyl-CoA(4-)  (peroxisome)
   Genes: Acox1

884. 3-hydroxyacyl-CoA dehydratase (n-C20:0)
   h2o + trans-2-icosenoyl-CoA(4-) <-> 3-hydroxyeicosanoyl-coa (4-)  (peroxisome)
   Genes: Hsd17b4 or Ehhadh

885. 3-hydroxyacyl-CoA dehydrogenase (n-C20:0)
   NAD+ + 3-hydroxyeicosanoyl-coa (4-) -> H+ + NADH + 3-oxoicosanoyl-coa(4-)  (peroxisome)
   Genes: Hsd17b4 or Ehhadh

886. acetyl-CoA C-acyltransferase (n-C20:0)
   CoA + 3-oxoicosanoyl-coa(4-) -> acetyl-coa + stearoyl-coa (n-c18:0coa)  (peroxisome)
   Genes: LOC100754813 or LOC100753943

887. Beta oxidation of long chain fatty acid
   h2o + o2 + CoA + NAD+ + stearoyl-coa (n-c18:0coa) -> hydrogen peroxide + H+ + acetyl-coa + NADH + palmitoyl-coa (n-c16:0coa)  (peroxisome)
   Genes: Acox1 and (Hsd17b4 or Ehhadh) and (Scp2 or LOC100753943 or LOC100754813)

888. acyl-CoA oxidase (n-C16:0)
   o2 + palmitoyl-coa (n-c16:0coa) -> hydrogen peroxide + trans-hexadec-2-enoyl-coa  (peroxisome)
   Genes: Acox1

889. 3-hydroxyacyl-CoA dehydratase (n-C16:0)
   h2o + trans-hexadec-2-enoyl-coa <-> (s)-3-hydroxyhexadecanoyl-coa  (peroxisome)
   Genes: Ehhadh

890. 3-hydroxyacyl-CoA dehydrogenase (n-C16:0)
   NAD+ + (s)-3-hydroxyhexadecanoyl-coa -> H+ + NADH + 3-oxohexadecanoyl-coa  (peroxisome)
   Genes: Hsd17b4 or Ehhadh

891. acetyl-CoA C-acyltransferase (n-C16:0), EC 2.3.1.155, 2.3.1.16, 2.3.1.9
   CoA + 3-oxohexadecanoyl-coa -> acetyl-coa + tetradecanoyl-coa (n-c14:0coa)  (peroxisome)
   Genes: LOC100754813 or LOC100753943

892. acyl-CoA oxidase (n-C14:0)
   o2 + tetradecanoyl-coa (n-c14:0coa) -> hydrogen peroxide + (2e)-tetradecenoyl coenzyme a  (peroxisome)
   Genes: Acox3 or Acox1

893. 3-hydroxyacyl-CoA dehydratase (n-C14:0)
   h2o + (2e)-tetradecenoyl coenzyme a <-> (s)-3-hydroxytetradecanoyl-coa  (peroxisome)
   Genes: Hsd17b4 or Ehhadh

894. 3-hydroxyacyl-CoA dehydrogenase (n-C14:0)
   NAD+ + (s)-3-hydroxytetradecanoyl-coa -> H+ + NADH + 3-oxotetradecanoyl-coa  (peroxisome)
   Genes: Hsd17b4 or Ehhadh

895. acetyl-CoA C-acyltransferase (n-C14:0), EC 2.3.1.16, 2.3.1.9
   CoA + 3-oxotetradecanoyl-coa -> acetyl-coa + dodecanoyl-coa (n-c12:0coa)  (peroxisome)
   Genes: LOC100754813 or LOC100753943

896. acyl-CoA oxidase (n-C12:0)
   o2 + dodecanoyl-coa (n-c12:0coa) -> hydrogen peroxide + trans-dodec-2-enoyl-coa  (peroxisome)
   Genes: Acox3 or Acox1

897. 3-hydroxyacyl-CoA dehydratase (n-C12:0)
   h2o + trans-dodec-2-enoyl-coa <-> (s)-3-hydroxydodecanoyl-coa  (peroxisome)
   Genes: Ehhadh

898. 3-hydroxyacyl-CoA dehydrogenase (n-C12:0)
   NAD+ + (s)-3-hydroxydodecanoyl-coa -> H+ + NADH + 3-oxododecanoyl-coa  (peroxisome)
   Genes: Hsd17b4 or Ehhadh

899. acetyl-CoA C-acyltransferase (n-C12:0), EC 2.3.1.9
   CoA + 3-oxododecanoyl-coa -> acetyl-coa + decanoyl-coa (n-c10:0coa)  (peroxisome)
   Genes: LOC100754813 or LOC100753943

900. peroxisomal acyl-CoA thioesterase (C10:0)
   h2o + decanoyl-coa (n-c10:0coa) -> H+ + CoA + decanoate (n-c10:0)  (peroxisome)
   Genes: Them5 or LOC100773433

901. Fatty acid CoA ligase decanoate peroxisomal, EC 6.2.1.3
   CoA + atp c10h12n5o13p3 + decanoate (n-c10:0) <-> diphosphate + amp c10h12n5o7p + decanoyl-coa (n-c10:0coa)  (peroxisome)
   Genes: Mecr

902. acyl-CoA oxidase (n-C10:0)
   o2 + decanoyl-coa (n-c10:0coa) -> hydrogen peroxide + trans-dec-2-enoyl-coa  (peroxisome)
   Genes: Acox3 or Acox1

903. 3-hydroxyacyl-CoA dehydratase (n-C10:0)
   h2o + trans-dec-2-enoyl-coa <-> (s)-3-hydroxydecanoyl-coa  (peroxisome)
   Genes: Ehhadh

904. (S)-Hydroxydecanoyl-CoA:NAD+ oxidoreductase Fatty acid elongation in mitochondria / Fatty acid metabolism EC:1.1.1.211 EC:1.1.1.35
   NAD+ + (s)-3-hydroxydecanoyl-coa -> H+ + NADH + 3-oxodecanoyl-coa  (peroxisome)
   Genes: Ehhadh

905. acetyl-CoA C-acyltransferase (n-C10:0), EC 2.3.1.16, 2.3.1.9
   CoA + 3-oxodecanoyl-coa -> acetyl-coa + octanoyl-coa (n-c8:0coa)  (peroxisome)
   Genes: LOC100754813 or LOC100753943

906. peroxisomal acyl-CoA thioesterase (C14:0)
   h2o + tetradecanoyl-coa (n-c14:0coa) -> H+ + CoA + tetradecanoate (n-c14:0)  (peroxisome)
   Genes: Them5 or LOC100773433

907. fatty-acid--CoA ligase (n-C14:0)
   CoA + atp c10h12n5o13p3 + tetradecanoate (n-c14:0) -> diphosphate + amp c10h12n5o7p + tetradecanoyl-coa (n-c14:0coa)  (peroxisome)
   Genes: Acsl3

908. peroxisomal acyl-CoA thioesterase (C16:0), EC 3.1.2.2, 3.1.2.22
   h2o + palmitoyl-coa (n-c16:0coa) -> H+ + CoA + hexadecanoate (n-c16:0)  (peroxisome)
   Genes: LOC100761464 or LOC100772859 or LOC100773723 or LOC100753522 or LOC100753222 or Ppt1 or Ppt2

909. fatty-acid--CoA ligase (n-C16:0)
   CoA + atp c10h12n5o13p3 + hexadecanoate (n-c16:0) -> diphosphate + amp c10h12n5o7p + palmitoyl-coa (n-c16:0coa)  (peroxisome)
   Genes: Acsl1 or Acsl3 or Acsbg1 or Acsl4 or Acsl6 or LOC100772169 or Acsbg2 or Acsl5 or LOC100773414 or Slc27a3

910. acyl-CoA oxidase (n-C18:0)
   o2 + stearoyl-coa (n-c18:0coa) -> hydrogen peroxide + trans-octadec-2-enoyl-coa  (peroxisome)
   Genes: Acox1

911. peroxisomal acyl-CoA thioesterase (C18:12)
   h2o + trans-octadec-2-enoyl-coa -> H+ + CoA + elaidate  (peroxisome)
   Genes: Them5 or LOC100773433

912. fatty-acid--CoA ligase (n-C18:13)
   CoA + atp c10h12n5o13p3 + elaidate -> diphosphate + amp c10h12n5o7p + trans-octadec-2-enoyl-coa  (peroxisome)
   Genes: Acsl1 or Acsl3 or Acsl4 or Acsl5 or Acsl6 or Acsbg1 or Acsbg2 or LOC100773414

913. 3-hydroxyacyl-CoA dehydratase (n-C18:0)
   h2o + trans-octadec-2-enoyl-coa <-> 3-hydroxyoctadecanoyl-coa(4-)  (peroxisome)
   Genes: Hsd17b4 or Ehhadh

914. 3-hydroxyacyl-CoA dehydrogenase (n-C18:0)
   NAD+ + 3-hydroxyoctadecanoyl-coa(4-) -> H+ + NADH + 3-oxooctadecanoyl-coa(4-)  (peroxisome)
   Genes: Hsd17b4 or Ehhadh

915. acetyl-CoA C-acyltransferase (n-C18:0)
   CoA + 3-oxooctadecanoyl-coa(4-) -> acetyl-coa + palmitoyl-coa (n-c16:0coa)  (peroxisome)
   Genes: LOC100754813 or LOC100753943

916. peroxisomal acyl-CoA thioesterase (C18:0)
   h2o + stearoyl-coa (n-c18:0coa) -> H+ + CoA + octadecanoate (n-c18:0)  (peroxisome)
   Genes: LOC100761464 or LOC100772859 or LOC100773723 or LOC100753522 or LOC100773433 or Baat

917. fatty-acid--CoA ligase (n-C18:0)
   CoA + atp c10h12n5o13p3 + octadecanoate (n-c18:0) -> diphosphate + amp c10h12n5o7p + stearoyl-coa (n-c18:0coa)  (peroxisome)
   Genes: Acsl1 or Acsl3 or Acsl4 or Acsl5 or Acsl6 or Acsbg1 or Acsbg2 or LOC100773414

918. peroxisomal acyl-CoA thioesterase (C20:0)
   h2o + arachidyl coenzyme a -> H+ + CoA + arachidate  (peroxisome)
   Genes: LOC100761464 or LOC100772859 or LOC100773723 or LOC100753522 or Ppt1 or LOC100773433

919. fatty-acid--CoA ligase (n-C20:0)
   CoA + atp c10h12n5o13p3 + arachidate -> diphosphate + amp c10h12n5o7p + arachidyl coenzyme a  (peroxisome)
   Genes: Acsl1 or Acsl3 or Acsl4 or Acsl5 or Acsl6 or Acsbg2 or LOC100773414

920. Beta oxidation of long chain fatty acid
   h2o + o2 + CoA + NAD+ + Lignoceroyl coenzyme A -> hydrogen peroxide + H+ + acetyl-coa + NADH + docosanoyl coenzyme a  (peroxisome)
   Genes: Acox1 and (Hsd17b4 or Ehhadh) and (Scp2 or LOC100753943 or LOC100754813)

921. Beta oxidation of long chain fatty acid
   h2o + o2 + CoA + NAD+ + docosanoyl coenzyme a -> hydrogen peroxide + H+ + acetyl-coa + NADH + arachidyl coenzyme a  (peroxisome)
   Genes: Acox1 and (Hsd17b4 or Ehhadh) and (Scp2 or LOC100753943 or LOC100754813)

922. acyl-CoA oxidase (n-C22:0)
   o2 + docosanoyl coenzyme a -> hydrogen peroxide + (2e)-docosenoyl coenzyme a  (peroxisome)
   Genes: Acox1

923. 3-hydroxyacyl-CoA dehydratase (n-C22:0)
   h2o + (2e)-docosenoyl coenzyme a <-> 3-hydroxydocosanoyl-coa (4-)  (peroxisome)
   Genes: Hsd17b4 or Ehhadh

924. 3-hydroxyacyl-CoA dehydrogenase (n-C22:0)
   NAD+ + 3-hydroxydocosanoyl-coa (4-) -> H+ + NADH + 3-oxodocosanoyl-coa(4-)  (peroxisome)
   Genes: Hsd17b4 or Ehhadh

925. acetyl-CoA C-acyltransferase (n-C22:0)
   CoA + 3-oxodocosanoyl-coa(4-) -> acetyl-coa + arachidyl coenzyme a  (peroxisome)
   Genes: LOC100754813 or LOC100753943

926. peroxisomal acyl-CoA thioesterase (C22:0)
   h2o + docosanoyl coenzyme a -> H+ + CoA + behenate, docosanoate  (peroxisome)
   Genes: LOC100761464 or LOC100772859 or LOC100773723 or LOC100753522 or LOC100773433 or Baat

927. fatty-acid--CoA ligase (n-C22:0)
   CoA + atp c10h12n5o13p3 + behenate, docosanoate -> diphosphate + amp c10h12n5o7p + docosanoyl coenzyme a  (peroxisome)
   Genes: Acsl1 or Acsl3 or Slc27a2 or Slc27a2 or Acsl4 or Acsl6 or LOC100772169 or Acsbg2 or Acsl5 or LOC100773414

928. acyl-CoA oxidase (n-C24:0)
   o2 + Lignoceroyl coenzyme A -> hydrogen peroxide + (2e)-tetracosenoyl-coa  (peroxisome)
   Genes: Acox1

929. 3-hydroxyacyl-CoA dehydratase (n-C24:0)
   h2o + (2e)-tetracosenoyl-coa <-> 3-hydroxytetracosanoyl-coa  (peroxisome)
   Genes: Hsd17b4 or Ehhadh

930. 3-hydroxyacyl-CoA dehydrogenase (n-C24:0)
   NAD+ + 3-hydroxytetracosanoyl-coa -> H+ + NADH + 3-oxotetracosanoyl-coa  (peroxisome)
   Genes: Hsd17b4 or Ehhadh

931. acetyl-CoA C-acyltransferase (n-C24:0)
   CoA + 3-oxotetracosanoyl-coa -> acetyl-coa + docosanoyl coenzyme a  (peroxisome)
   Genes: LOC100754813 or LOC100753943

932. peroxisomal acyl-CoA thioesterase (C24:0)
   h2o + Lignoceroyl coenzyme A -> H+ + CoA + lignocerate; tetracosanoic acid  (peroxisome)
   Genes: LOC100761464 or LOC100772859 or LOC100773723 or LOC100753522 or LOC100773433 or Baat

933. fatty-acid--CoA ligase (n-C24:0)
   CoA + atp c10h12n5o13p3 + lignocerate; tetracosanoic acid -> diphosphate + amp c10h12n5o7p + Lignoceroyl coenzyme A  (peroxisome)
   Genes: Acsf3 or Slc27a1 or Acsbg2 or LOC100773414 or Slc27a2 or Slc27a3 or Slc27a4 or Slc27a5 or Slc27a6

934. acyl-coenzyme A thioesterase (n-C18:1CoA)
   h2o + 9-octadecenoyl-coa; cis-9-octadecenoyl-coa -> H+ + CoA + octadecenoate (n-c18:1)  (cytosol)
   Genes: Acot7 or Acot11 or Acot13 or Acot12 or Them4

935. C181 fatty acid activation
   atp c10h12n5o13p3 + CoA + octadecenoate (n-c18:1) -> amp c10h12n5o7p + diphosphate + octadecenoyl-coa (n-c18:1coa)  (cytosol)
   Genes: Acsl1 or Acsl3 or Acsbg1 or Acsl4 or Acsl6 or LOC100772169 or Acsbg2 or Acsl5 or LOC100773414 or Slc27a3

936. HMR 2359
   H+ + o2 + NADPH + octadecenoyl-coa (n-c18:1coa) -> 2 h2o + NADP+ + 6Z,9Z-octadecadienoyl-CoA  (cytosol)
   Genes: Fads2 or Fads1 or Fads3

937. acyl-CoA thioesterase (C18:22)
   h2o + 6Z,9Z-octadecadienoyl-CoA -> H+ + CoA + linoelaidic acid (all trans c18:2)  (cytosol)
   Genes: Acot7 or Acot11 or Acot13 or LOC100773433

938. fatty-acid--CoA ligase
   atp c10h12n5o13p3 + CoA + linoelaidic acid (all trans c18:2) -> amp c10h12n5o7p + diphosphate + 6Z,9Z-octadecadienoyl-CoA  (cytosol)
   Genes: Acsl1 or Acsl3 or Acsbg1 or Acsl4 or Acsl6 or LOC100772169 or Acsbg2 or Acsl5 or LOC100773414 or Slc27a3

939. mitochondrial acyl-CoA thioesterase (C18:1)
   h2o + 9-octadecenoyl-coa; cis-9-octadecenoyl-coa -> CoA + H+ + octadecenoate (n-c18:1); cis-9-octadecenoate  (mitochondrion)
   Genes: Acot7 or Acot11 or Acot13 or Them4 or Them5

940. alpha-Methylacyl-CoA racemase (dimethyl-nonanoyl-CoA)
   4,8 dimethylnonanoyl-coa <-> 4(s),8-dimethyl-nonanoyl-coa  (mitochondrion)
   Genes: LOC100758278

941. acyl-CoA dehydrogenase (dimethyl-nonanoyl-CoA)
   FAD + 4(s),8-dimethyl-nonanoyl-coa -> FADH2 + 4(r),8-dimethyl-trans-2-nonenoyl coenzyme a  (mitochondrion)
   Genes: Acadl or Acadvl or Acad9

942. 3-hydroxyacyl-CoA dehydratase (dimethyl-nonanoyl-CoA)
   h2o + 4(r),8-dimethyl-trans-2-nonenoyl coenzyme a <-> 3(s)-hydroxy-4(r),8-dimethyl-nonanoyl-coa  (mitochondrion)
   Genes: Hadha

943. 3-hydroxyacyl-CoA dehydrogenase (dimethyl-nonanoyl-CoA)
   NAD+ + 3(s)-hydroxy-4(r),8-dimethyl-nonanoyl-coa -> H+ + NADH + 3-oxo-4(r),8-dimethyl-nonanoyl-coa  (mitochondrion)
   Genes: Hadha

944. acetyl-CoA C-acyltransferase (dimethyl-nonanoyl-CoA)
   CoA + 3-oxo-4(r),8-dimethyl-nonanoyl-coa -> acetyl-coa + 2,6 dimethylheptanoyl-coa  (mitochondrion)
   Genes: Acaa2 or Hadhb

945. alpha-Methylacyl-CoA racemase (dimethyl-heptanoyl-CoA)
   2,6 dimethylheptanoyl-coa <-> 2(s),6-dimethyl-heptanoyl-coa  (mitochondrion)
   Genes: LOC100758278

946. acyl-CoA dehydrogenase (dimethyl-heptanoyl-CoA)
   FAD + 2(s),6-dimethyl-heptanoyl-coa -> FADH2 + 2,6-dimethyl-trans-2-heptenoyl coenzyme a  (mitochondrion)
   Genes: Acadl or Acadvl or Acad9

Subsystem: FATTY ACID METABOLISM